Purine catabolism in Salmonella enterica subsp enterica serovar Enteritidis str P125109
Subsystem of AGORA2 Salmonella enterica subsp enterica serovar Enteritidis str P125109, a genome-scale metabolic model of Salmonella enterica subsp enterica serovar Enteritidis str P125109, version 2.01. It holds 13 reactions and 13 genes.

1. 5aizc decarboxylase, EC 4.1.1.21
   5-amino-1-(5-phospho-D-ribosyl)imidazole-4-carboxylate + proton → 5-amino-1-(5-phospho-D-ribosyl)imidazole + Carbon dioxide  (cytosol)
   Genes: (SEN_RS02620 and SEN_RS02625) or SEN_RS02620 or SEN_RS02625

2. Adenosine Deaminase, EC 3.5.4.4
   Adenosine + Water + proton → Inosine + Ammonium  (cytosol)
   Genes: SEN_RS08220

3. Purine-Nucleoside Phosphorylase (Inosine), EC 2.4.2.1, 2.4.2.15
   Inosine + hydrogenphosphate ⇌ Hypoxanthine + alpha-D-Ribose 1-phosphate  (cytosol)
   Genes: SEN_RS22525 or SEN_RS12520

4. Purine-Nucleoside Phosphorylase (Deoxyinosine), EC 2.4.2.1, 2.4.2.4
   Deoxyinosine + hydrogenphosphate ⇌ 2-Deoxy-D-ribose 1-phosphate + Hypoxanthine  (cytosol)
   Genes: SEN_RS22525 or SEN_RS12520

5. Purine-Nucleoside Phosphorylase (Deoxyadenosine), EC 2.4.2.1
   2-deoxyadenosine + hydrogenphosphate ⇌ 2-Deoxy-D-ribose 1-phosphate + Adenine  (cytosol)
   Genes: SEN_RS22525 or SEN_RS12520

6. Purine-Nucleoside Phosphorylase (Deoxyguanosine), EC 2.4.2.1, 2.4.2.4
   Deoxyguanosine + hydrogenphosphate ⇌ 2-Deoxy-D-ribose 1-phosphate + Guanine  (cytosol)
   Genes: SEN_RS22525 or SEN_RS12520

7. Purine-Nucleoside Phosphorylase (Guanosine), EC 2.4.2.1, 2.4.2.15
   Guanosine + hydrogenphosphate ⇌ Guanine + alpha-D-Ribose 1-phosphate  (cytosol)
   Genes: SEN_RS22525 or SEN_RS12520

8. adenosine hydrolase, EC 3.2.2.8
   Adenosine + Water → Adenine + D-ribose  (cytosol)
   Genes: SEN_RS00265

9. allantoinase, EC 3.5.2.5
   Allantoin + Water → allantoate + proton  (cytosol)
   Genes: SEN_RS02570

10. 5-Nucleotidase (IMP), EC 3.1.3.5, 3.1.3.99
   Water + IMP → Inosine + hydrogenphosphate  (cytosol)
   Genes: SEN_RS02430 or SEN_RS00170 or SEN_RS20275

11. ureidoglycolate dehydrogenase, EC 1.1.1.154
   Nicotinamide adenine dinucleotide + (-)-Ureidoglycolate → proton + Nicotinamide adenine dinucleotide - reduced + Oxalureate  (cytosol)
   Genes: SEN_RS02595

12. (S)-urdglyc[c]:nad[c]P+ oxidoreductase, EC 1.1.1.154
   Nicotinamide adenine dinucleotide phosphate + (-)-Ureidoglycolate ⇌ proton + Nicotinamide adenine dinucleotide phosphate - reduced + Oxalureate  (cytosol)
   Genes: SEN_RS02595

13. xanthine phosphoribosyltransferase, EC 2.4.2.22, 2.4.2.8
   5-Phospho-alpha-D-ribose 1-diphosphate + Xanthine → Diphosphate + Xanthosine 5-phosphate  (cytosol)
   Genes: SEN_RS00885 or SEN_RS01540

Genes: SEN_RS02620, SEN_RS02625, SEN_RS08220, SEN_RS00265, SEN_RS02570, SEN_RS02430, SEN_RS00170, SEN_RS20275, SEN_RS22525, SEN_RS12520, SEN_RS02595, SEN_RS00885, SEN_RS01540